Pathway: Cationic antimicrobial peptide (CAMP) resistance - Mycobacterium tuberculosis H37Ra
KEGG pathway mra01503
Organism: Mycobacterium tuberculosis H37Ra (Prokaryotes > Bacteria > Actinomycetota > Mycobacterium)
Genes are placed on KEGG's reference pathway by orthology. The organism may not use every step.
Class: Human Diseases > Drug resistance: antimicrobial

Genes
- MRA_3754: conserved hypothetical protein [K01448; EC 3.5.1.28]
- MRA_3954: N-acetymuramyl-L-alanine amidase-related protein [K01448; EC 3.5.1.28]
- htrA (MRA_1232): heat shock protein HtrA [K04771; EC 3.4.21.107]
- ppiA (MRA_0009): iron-regulated peptidyl-prolyl cis-trans isomerase [K03767; EC 5.2.1.8]
